A KEGG organism pathway
Organism: Synechococcus sp. CC9311 (Prokaryotes > Bacteria > Cyanobacteriota > Synechococcus)
Genes are placed on KEGG's reference pathway by orthology. The organism may not use every step.

Reaction sequence 1
(1) Pantothenate => D-4'-Phosphopantothenate. ATP + Pantothenate <=> ADP + D-4'-Phosphopantothenate (R03018, EC 2.7.1.33). Catalysed by type III pantothenate kinase: sync_2509.
(2) D-4'-Phosphopantothenate => (R)-4'-Phosphopantothenoyl-L-cysteine. CTP + D-4'-Phosphopantothenate + L-Cysteine <=> CMP + Diphosphate + (R)-4'-Phosphopantothenoyl-L-cysteine (R04231, EC 6.3.2.5). Catalysed by phosphopantothenoylcysteine decarboxylase / phosphopantothenate---cysteine ligase: coaBC (sync_0352).
(3) (R)-4'-Phosphopantothenoyl-L-cysteine => Pantetheine 4'-phosphate. (R)-4'-Phosphopantothenoyl-L-cysteine <=> Pantetheine 4'-phosphate + CO2 (R03269, EC 4.1.1.36). Catalysed by phosphopantothenoylcysteine decarboxylase / phosphopantothenate---cysteine ligase: coaBC.
(4) Pantetheine 4'-phosphate <=> Dephospho-CoA. ATP + Pantetheine 4'-phosphate <=> Diphosphate + Dephospho-CoA (R03035, EC 2.7.7.3). Catalysed by pantetheine-phosphate adenylyltransferase: coaD (sync_1362).
(5) Dephospho-CoA => CoA. ATP + Dephospho-CoA <=> ADP + CoA (R00130, EC 2.7.1.24). Catalysed by dephospho-CoA kinase: coaE (sync_2737).

Reaction sequence 2 (genes listed for only part of it)
(1) L-Valine <=> 3-Methyl-2-oxobutanoic acid. L-Valine + 2-Oxoglutarate <=> 3-Methyl-2-oxobutanoic acid + L-Glutamate (R01214, EC 2.6.1.42). Catalysed by branched-chain amino acid aminotransferase: ilvE (sync_1354).
(2) 3-Methyl-2-oxobutanoic acid => 2-Dehydropantoate. 5,10-Methylenetetrahydrofolate + 3-Methyl-2-oxobutanoic acid + H2O <=> Tetrahydrofolate + 2-Dehydropantoate (R01226, EC 2.1.2.11). Catalysed by 3-methyl-2-oxobutanoate hydroxymethyltransferase: panB (sync_0730).
(3) 2-Dehydropantoate <=> (R)-Pantoate. Reaction R02472. No gene is listed for this step.
(4) New starting compound: L-Aspartate => beta-Alanine. Reaction R00489. No gene is listed for this step.
(5) (R)-Pantoate + beta-Alanine => Pantothenate. ATP + (R)-Pantoate + beta-Alanine <=> AMP + Diphosphate + Pantothenate (R02473, EC 6.3.2.1). Catalysed by pantoate ligase / CMP/dCMP kinase: panC_cmk (sync_0483).

Further reactions
- 3-Aminopropanal => beta-Alanine. 3-Aminopropanal + NAD+ + H2O <=> beta-Alanine + NADH + H+ (R00904, EC 1.2.1.3). Catalysed by aldehyde dehydrogenase (NAD+): sync_0566, sync_2080.
- CoA + Apo-[acyl-carrier protein] => Acyl-carrier protein + Adenosine 3',5'-bisphosphate. CoA + Apo-[acyl-carrier protein] <=> Adenosine 3',5'-bisphosphate + Acyl-carrier protein (R01625, EC 2.7.8.-). Catalysed by 4'-phosphopantetheinyl transferase: sync_2507.
- Pyruvate => (S)-2-Acetolactate. (S)-2-Acetolactate + CO2 <=> 2 Pyruvate (R00226, EC 2.2.1.6). Catalysed by acetolactate synthase I/II/III large subunit: ilvB (sync_1999); acetolactate synthase I/III small subunit: ilvN (sync_0900).
- (S)-2-Acetolactate => (R)-2,3-Dihydroxy-3-methylbutanoate. (R)-2,3-Dihydroxy-3-methylbutanoate + NADP+ <=> (S)-2-Acetolactate + NADPH + H+ (R04439, EC 1.1.1.86). Catalysed by ketol-acid reductoisomerase: ilvC (sync_0725).
- (R)-2,3-Dihydroxy-3-methylbutanoate => 3-Methyl-2-oxobutanoic acid. (R)-2,3-Dihydroxy-3-methylbutanoate <=> 3-Methyl-2-oxobutanoic acid + H2O (R04441, EC 4.2.1.9). Catalysed by dihydroxy-acid dehydratase: ilvD (sync_1692).
- Pantetheine => Pantetheine 4'-phosphate. ATP + Pantetheine <=> ADP + Pantetheine 4'-phosphate (R02971, EC 2.7.1.33). Catalysed by type III pantothenate kinase: sync_2509.
- N-((R)-Pantothenoyl)-L-cysteine => (R)-4'-Phosphopantothenoyl-L-cysteine. ATP + N-((R)-Pantothenoyl)-L-cysteine <=> ADP + (R)-4'-Phosphopantothenoyl-L-cysteine (R04391, EC 2.7.1.33). Catalysed by type III pantothenate kinase: sync_2509.

Name of this pathway: Pantothenate and CoA biosynthesis - Synechococcus sp. CC9311
KEGG pathway syg00770
Class: Metabolism > Metabolism of cofactors and vitamins

Modules complete in this genome
- Valine/isoleucine biosynthesis, pyruvate => valine / 2-oxobutanoate => isoleucine (M00019)
- Coenzyme A biosynthesis, pantothenate => CoA (M00120)
